Galactose metabolism in Homo sapiens
Subsystem of iPSC_DA (opencobra/cobratoolbox), a genome-scale metabolic model of Homo sapiens. It holds 5 reactions and 8 genes.

1. UDPgalactose:D-Glucose 4-Beta-D-Galactosyltransferase, Golgi Apparatus (UGALGTg), EC 2.4.1.22
   Uridine-5'-Diphosphate-D-Galactose + D-Glucose => Proton + Uridine Diphosphate + Lactose  (Golgi apparatus)
   Genes: (LALBA) and (B4GALT1) or (B4GALT2) or (B4GALT2)

2. UTP-Glucose-1-Phosphate Uridylyltransferase (GALU)
   Proton + D-Glucose 1-Phosphate + Uridine-5?-TrIphosphate <=> Diphosphate + Uridine-5?-Diphosphate-Glucose  (cytosol)
   Genes: (UGP2) or (UGP2)

3. UDPglucose 4-Epimerase (UDPG4E), EC 5.1.3.2
   Uridine-5?-Diphosphate-Glucose <=> Uridine-5'-Diphosphate-D-Galactose  (cytosol)
   Genes: (GALE) or (GALE)

4. Galactose-1-Phosphate Uridylyltransferase (GALT), EC 2.7.7.10, 2.7.7.64
   Proton + Uridine-5?-TrIphosphate + (2R,3R,4S,5R,6R)-3,4,5-Trihydroxy-6-(Hydroxymethyl)Oxan-2-Yl Phosphate <=> Uridine-5'-Diphosphate-D-Galactose + Diphosphate  (cytosol)
   Genes: (GALT) or (GALT) or (GALT)

5. Galactokinase (GALK)
   Adenosine Triphosphate + D-Galactose => Proton + Adenosine Diphosphate + (2R,3R,4S,5R,6R)-3,4,5-Trihydroxy-6-(Hydroxymethyl)Oxan-2-Yl Phosphate  (cytosol)
   Genes: (GALK1) or (GALK2) or (GALK2)

Genes: LALBA, B4GALT1, B4GALT2, UGP2, GALE, GALK1, GALK2, GALT